A KEGG organism pathway
Organism: Dehalococcoides mccartyi DCMB5 (Prokaryotes > Bacteria > Chloroflexota > Dehalococcoides)
Derived from the reference map by orthology, which does not show that the pathway is active here.

[Reaction sequence 1 (genes listed for only part of it)]
1. Pyruvate => (R)-2-Methylmalate. Reaction R07399. No gene is listed for this step.
2. (R)-2-Methylmalate <=> 2-Methylmaleate. (R)-2-Methylmalate <=> 2-Methylmaleate + H2O (R03896, EC 4.2.1.35). Catalysed by 3-isopropylmalate/(R)-2-methylmalate dehydratase large subunit: leuC1 (dcmb_459), leuC2 (dcmb_795); 3-isopropylmalate/(R)-2-methylmalate dehydratase small subunit: leuD1 (dcmb_460), leuD2 (dcmb_794).
3. 2-Methylmaleate <=> D-erythro-3-Methylmalate. 2-Methylmaleate + H2O <=> D-erythro-3-Methylmalate (R03898, EC 4.2.1.35). Catalysed by 3-isopropylmalate/(R)-2-methylmalate dehydratase large subunit: leuC1, leuC2; 3-isopropylmalate/(R)-2-methylmalate dehydratase small subunit: leuD1, leuD2.
4. D-erythro-3-Methylmalate <=> 2-Oxobutanoate. 2-Oxobutanoate + CO2 + NADH + H+ <=> D-erythro-3-Methylmalate + NAD+ (R00994, EC 1.1.1.85). Catalysed by 3-isopropylmalate dehydrogenase: leuB (dcmb_793).

[Further reactions]
Pyruvate => (S)-2-Acetolactate. (S)-2-Acetolactate + CO2 <=> 2 Pyruvate (R00226, EC 2.2.1.6). Catalysed by acetolactate synthase I/II/III large subunit: ilvB (dcmb_800); acetolactate synthase I/III small subunit: ilvH (dcmb_799).

This pathway is C5-Branched dibasic acid metabolism - Dehalococcoides mccartyi DCMB5.
KEGG pathway dmd00660
Class: Metabolism > Carbohydrate metabolism
